Pyrimidine catabolism in an organism or community that the file does not name
Subsystem of SRR9220335.asm1 (Gibbons-Lab/2021_microbiome_course_data), a genome-scale metabolic model of an organism or community that the file does not name. It holds 4 reactions and 3 genes.
The model file names no subsystems; reactions are grouped by the subsystem or pathway that their identifiers have in BiGG, VMH, KEGG or MetaCyc, so a group may be only a fragment of its pathway.

reaction | equation | compartment | EC | gene rule | PMID
DHPM1: Dihydropyrimidinase (5,6-dihydrouracil) | 5,6-dihydrouracil + H2O → N-Carbamoyl-beta-alanine + H+ | cytosol | 3.5.2.2 | k141_78_88 | -
DHPM2: Dihydropyrimidinase (dihydrothymine) | 5,6-Dihydrothymine + H2O → 3-Ureidoisobutyrate + H+ | cytosol | 3.5.2.2 | k141_78_88 | -
DURAD: Dihydrouracil dehydrogenase (NADP) | 5,6-dihydrouracil + NADP+ ⇌ H+ + NADPH + Uracil | cytosol | 1.3.1.2 | k141_238_66 or (k141_238_66 and k141_258_128) | -
DURAD2: Dihydrothymin dehydrogenase (NADP) | 5,6-Dihydrothymine + NADP+ ⇌ H+ + NADPH + Thymine | cytosol | 1.3.1.2 | k141_238_66 or (k141_238_66 and k141_258_128) | -

Genes: k141_78_88, k141_238_66, k141_258_128